Galactose metabolism in Homo sapiens
Subsystem of blankName (QuantitativeBiology/ai-hackathon-humangem), a genome-scale metabolic model of Homo sapiens. It holds 21 reactions and 26 genes.

reaction | equation | compartment | EC | gene rule | PMID
MAR04130 | ATP + galactose → ADP + alpha-D-galactose-1-phosphate + H+ | cytosol | 2.7.1.6 | GALK1 or GALK2 | -
UDP-glucose:alpha-D-galactose-1-phosphate uridylyltransferase | glucose-1-phosphate + UDP-galactose ⇌ alpha-D-galactose-1-phosphate + UDP-glucose | cytosol | 2.7.7.12 | GALT | -
UTP:alpha-D-galactose-1-phosphate uridylyltransferase | alpha-D-galactose-1-phosphate + H+ + UTP → PPi + UDP-galactose | cytosol | 2.7.7.12 | GALT | -
UDP-glucose 4-epimerase | UDP-galactose ⇌ UDP-glucose | cytosol | 5.1.3.2 | GALE | 191453, 845161
UDP-glucose:alpha-D-galactose-1-phosphate uridylyltransferase | galactose-1-phosphate + UDP-glucose → glucose-1-phosphate + UDP-galactose | cytosol | 2.7.7.12 | GALT | 10993714
UTP:alpha-D-glucose-1-phosphate uridylyltransferase | glucose-1-phosphate + H+ + UTP → PPi + UDP-glucose | cytosol | 2.7.7.9 | UGP2 | 223665, 4433565, 4436332, 6318818, 6320876, 8612650
sucrose glucohydrolase | H2O + sucrose → fructose + glucose | extracellular | 3.2.1.10, 3.2.1.20, 3.2.1.48 | SI or GAA or GANC or MGAM | 12055199
3-Ketolactose galactohydrolase | 3-keto-beta-D-galactose + glucose ⇌ 3-ketolactose + H2O | extracellular | 3.2.1.23 | LCT and GLB1L and GLB1 and TMPPE | 3109378
Lactose:(acceptor) 3-oxidoreductase | lactose + NAD+ ⇌ 3-ketolactose + H+ + NADH | extracellular | 1.1.99.13 | - | -
ATP:alpha-D-galactose 1-phosphotransferase | ATP + galactose → ADP + galactose-1-phosphate + H+ | cytosol | 2.7.1.6 | GALK1 or GALK2 or FAM227B | 8908517
Lactose galactohydrolase | H2O + lactose → galactose + glucose | extracellular | 3.2.1.23, 3.2.1.108 | LCT and GLB1L and GLB1 and TMPPE | 6786877
Galactosylglycerol galactohydrolase | galactosylglycerol + H2O → galactose + glycerol | extracellular | 3.2.1.22, 3.2.1.23 | GLA or GLB1 or RPL36A | 3569296
UDP-alpha-D-galactose:D-glucose 4-beta-D-galactosyltransferase | glucose + UDP-galactose → H+ + lactose + UDP | Golgi apparatus | 2.4.1.22 | B4GALT1 or B4GALT2 or LALBA | -
ATP:D-tagatose 6-phosphotransferase | ATP + D-tagatose → ADP + D-tagatose-6-phosphate + H+ | cytosol | 2.7.1.3 | KHK | 33715524
MAR08762 | D-tagatose-6-phosphate ⇌ DHAP + glyceraldehyde | cytosol | 4.1.2.13 | ALDOC or ALDOB or ALDOA | 33715524
D-Tagatose 1-Phosphate D-Glyceraldehyde-3-Phosphate-Lyase | D-Tagatose 1-Phosphate ⇌ DHAP + glyceraldehyde | cytosol | 4.1.2.13 | ALDOB | 33715524
MAR08764 | H2O + lactose → galactose + glucose | lysosome | 3.2.1.108 | LCT | -
galactitol:NADP+ 1-oxidoreductase | galactose + H+ + NADPH ⇌ galactitol + NADP+ | cytosol | 1.1.1.21 | AKR1B1 or AKR1B10 | -
Ketohexokinase (D-Tagatose) | ATP + D-tagatose → ADP + H+ + D-Tagatose 1-Phosphate | cytosol | 2.7.1.3 | KHK | 33715524
MAR20033 | galactose → beta-D-galactose | nucleus | 5.1.3.3 | GALM | -
MAR20034 | galactose → beta-D-galactose | cytosol | 5.1.3.3 | GALM | -

Genes: UGP2, GALE, GALK1, GALK2, GALT, SI, GAA, GANC, MGAM, FAM227B, LCT, GLB1L, GLB1, TMPPE, GLA, RPL36A, B4GALT1, B4GALT2, LALBA, KHK, ALDOC, ALDOB, ALDOA, AKR1B1, AKR1B10, GALM